One subsystem of AGORA 1.03 Escherichia fergusonii ATCC 35469, a genome-scale metabolic model of Escherichia fergusonii ATCC 35469: 4 reactions and 4 genes.

1. Adenine Phosphoribosyltransferase, EC 2.4.2.7, 2.4.2.8
   Adenine + 5-Phospho-alpha-D-ribose 1-diphosphate => AMP + Diphosphate  (cytosol)
   Genes: g.2499.peg.1824

2. Guanine Phosphoribosyltransferase, EC 2.4.2.22, 2.4.2.7, 2.4.2.8
   Guanine + 5-Phospho-alpha-D-ribose 1-diphosphate => GMP + Diphosphate  (cytosol)
   Genes: g.2499.peg.719 or g.2499.peg.1136

3. Hypoxanthine Phosphoribosyltransferase (Hypoxanthine), EC 2.4.2.8
   Hypoxanthine + 5-Phospho-alpha-D-ribose 1-diphosphate => IMP + Diphosphate  (cytosol)
   Genes: g.2499.peg.719

4. uracil phosphoribosyltransferase, EC 2.4.2.9
   5-Phospho-alpha-D-ribose 1-diphosphate + uracil => Diphosphate + UMP  (cytosol)
   Genes: g.2499.peg.3600 and unknown gene

Genes: g.2499.peg.1824, g.2499.peg.719, g.2499.peg.1136, g.2499.peg.3600

Subsystem: Nucleotide salvage pathway